Oxidative Phosphorylation in Paenibacillus sp. IHBB 10380
Subsystem of KBase model GCF_000949425.1, a genome-scale metabolic model of Paenibacillus sp. IHBB 10380. It holds 8 reactions and 17 genes.
The model file names no subsystems; reactions are grouped by the subsystem or pathway that their identifiers have in BiGG, VMH, KEGG or MetaCyc, so a group may be only a fragment of its pathway.

- 2 H+ [cytosol] + H2 [cytosol] + Ubiquinone-8 [cytosol] => 2 H+ [extracellular space] + Ubiquinol-8 [cytosol]. hydrogenase (ubiquinone-8: 2 protons) (EC 1.18.99.1), encoded by UB51_RS20770 and UB51_RS01195 and UB51_RS08540.
- FADH2 + Ubiquinone-8 => FAD + H+ + Ubiquinol-8 in the cytosol. succinate dehyrdogenase, encoded by (UB51_RS01790 and UB51_RS01785) or UB51_RS01780.
- NADH + H+ + 2-Demethylmenaquinone 8 => NAD + 2-Demethylmenaquinol 8 in the cytosol. quinone reductase (EC 1.6.5.2, 1.6.5.3), encoded by UB51_RS01720 and UB51_RS24355 and UB51_RS21415 and UB51_RS20520 and UB51_RS01685.
- L-Lactate + Ubiquinone-8 => Pyruvate + Ubiquinol-8 in the cytosol. lactate oxidation (EC 1.1.2.3), encoded by UB51_RS21775 and UB51_RS24035 and UB51_RS01470.
- NADH + H+ + Menaquinone 8 => NAD + Menaquinol 8 in the cytosol. NADH dehydrogenase (menaquinone-8 & 0 protons) (EC 1.6.5.3), encoded by UB51_RS01720 and UB51_RS24355 and UB51_RS21415 and UB51_RS20520 and UB51_RS01685.
- 2 H+ [cytosol] + Nitrate [cytosol] + Menaquinol 8 [cytosol] <=> H2O [cytosol] + 2 H+ [extracellular space] + Nitrite [cytosol] + Menaquinone 8 [cytosol]. Nitrate reductase (Menaquinol-8), encoded by UB51_RS04720.
- L-Lactate + Menaquinone 8 => Pyruvate + Menaquinol 8 in the cytosol. L-Lactate dehydrogenase (menaquinone) (EC 1.1.2.3), encoded by UB51_RS21775 and UB51_RS24035 and UB51_RS01470.
- 0.5 O2 [cytosol] + 2 H+ [cytosol] + Menaquinol 8 [cytosol] => H2O [cytosol] + 2 H+ [extracellular space] + Menaquinone 8 [cytosol]. cytochrome oxidase bd (menaquinol-8: 2 protons), encoded by (UB51_RS20770 and UB51_RS08540) or (UB51_RS20765 and UB51_RS08535) or UB51_RS01780.

Genes: UB51_RS20770, UB51_RS01195, UB51_RS08540, UB51_RS01790, UB51_RS01785, UB51_RS01780, UB51_RS01720, UB51_RS24355, UB51_RS21415, UB51_RS20520, UB51_RS01685, UB51_RS21775, UB51_RS24035, UB51_RS01470, UB51_RS04720, UB51_RS20765, UB51_RS08535